AGORA2 Eggerthella sp YY7918: Sulfur metabolism
Organism: Eggerthella sp YY7918
3 reactions and 1 gene.

- 2-Demethylmenaquinol 8 [cytosol] + thiosulfate(2-) [extracellular space] => 2-Demethylmenaquinone 8 [cytosol] + Hydrogen sulfide [extracellular space] + Sulfite [extracellular space]. Thiosulfate reductase (2-demethylmenaquinone), no gene assigned.
- Menaquinol 8 [cytosol] + thiosulfate(2-) [extracellular space] => Hydrogen sulfide [extracellular space] + Menaquinone 8 [cytosol] + Sulfite [extracellular space]. Thiosulfate reductase (Menaquinol), no gene assigned.
- H+ + NADPH + Oxidized thioredoxin <=> NADP+ + Reduced thioredoxin in the cytosol. Thioredoxin reductase (EC 1.8.1.9), encoded by 502558.6.peg.1765.